SRR9220652.asm1 (Gibbons-Lab/2021_microbiome_course_data): Aromatic Compounds Degradation, B Ketoadipate pathway
Organism: an organism or community that the file does not name
5 reactions and 1 gene.
The model file names no subsystems; reactions are grouped by the subsystem or pathway that their identifiers have in BiGG, VMH, KEGG or MetaCyc, so a group may be only a fragment of its pathway.

1. Protocatechuate 3 4 dioxygenase (PCADYOX), EC 1.13.11.3
   3,4-Dihydroxybenzoate + O2 -> Cis,cis-Butadiene-1,2,4-tricarboxylate + 2 H+  (cytosol)
   Rhea 10084, 10085; KEGG R01631; MetaNetX MNXR102399

2. 3 carboxy cis cis muconate cycloisomerase (MUCCY_kt), EC 5.5.1.2
   Cis,cis-Butadiene-1,2,4-tricarboxylate + H+ -> 4-Carboxymuconolactone  (cytosol)
   Rhea 23656, 23657; KEGG R03307; MetaNetX MNXR101765

3. 4-CARBOXYMUCONOLACTONE-DECARBOXYLASE-RXN (4CMLCL_kt), EC 4.1.1.44
   4-Carboxymuconolactone + H+ -> 5-Oxo-4,5-dihydrofuran-2-acetate + CO2  (cytosol)
   Genes: k141_150_6
   KEGG R03470; MetaNetX MNXR94999

4. 3-oxoadipate enol-lactone hydrolase (OXOAEL), EC 3.1.1.24
   5-Oxo-4,5-dihydrofuran-2-acetate + H2O -> 3-Oxoadipate + H+  (cytosol)
   Rhea 10184, 10185; KEGG R02991; MetaNetX MNXR102247

5. 3-oxoadipate CoA-transferase (3OADPCOAT), EC 2.8.3.6
   3-Oxoadipate + Succinyl-CoA -> 3-Oxoadipyl-CoA + Succinate  (cytosol)
   Rhea 12048, 12049; KEGG R02990; MetaNetX MNXR94940